Lactobacillus gallinarum strain An115 (Tjmoutinho/Lactobacillus): Starch and sucrose metabolism
Organism: Lactobacillus gallinarum
11 reactions and 11 genes.
The model file names no subsystems; reactions are grouped by the subsystem or pathway that their identifiers have in BiGG, VMH, KEGG or MetaCyc, so a group may be only a fragment of its pathway.

1. alpha,alpha-Trehalose:orthophosphate beta-D-glucosyltransferase (rxn01966_c), EC 2.4.1.64
   Phosphate + TRHL <=> D-Glucose + beta-D-Glucose 1-phosphate  (cytosol)
   Genes: 52242_._7_._peg_._855

2. Maltose:phosphate 1-beta-D-glucosyltransferase (rxn01132_c), EC 2.4.1.8
   Phosphate + Maltose <=> D-Glucose + beta-D-Glucose 1-phosphate  (cytosol)
   Genes: 52242_._7_._peg_._855

3. alpha,alpha-Trehalose-6-phosphate phosphoglucohydrolase (rxn00606_c), EC 3.2.1.122, 3.2.1.93
   H2O + Trehalose 6-phosphate <=> D-Glucose + D-glucose-6-phosphate  (cytosol)
   Genes: 52242_._7_._peg_._1606

4. Maltodextrin glucosidase (maltotriose) (rxn05746_c), EC 2.4.1.8, 3.2.1.20
   H2O + Amylotriose <=> D-Glucose + Maltose  (cytosol)
   Genes: 52242_._7_._peg_._853

5. maltose glucohydrolase (rxn00022_c), EC 3.2.1.20
   H2O + Maltose => 2 D-Glucose  (cytosol)
   Genes: 52242_._7_._peg_._853 or 52242_._7_._peg_._625 or 52242_._7_._peg_._1840

6. beta-D-Glucose 1-phosphate 1,6-phosphomutase (rxn01967_c), EC 5.4.2.6
   beta-D-Glucose 1-phosphate <=> beta-D-Glucose 6-phosphate  (cytosol)
   Genes: 52242_._7_._peg_._856 or 52242_._7_._peg_._856

7. cellobiose glucohydrolase (rxn00020_c), EC 3.2.1.21
   H2O + CELB => 2 beta-D-Glucose  (cytosol)
   Genes: 52242_._7_._peg_._769

8. Maltose-6'-phosphate 6-phosphoglucohydrolase (rxn00607_c), EC 3.2.1.122
   H2O + maltose-6-phosphate => D-Glucose + D-glucose-6-phosphate  (cytosol)
   Genes: 52242_._7_._peg_._274

9. cellobiose glucohydrolase (rxn00222_c), EC 3.2.1.21, 3.2.1.74
   H2O + CELB => 2 D-Glucose  (cytosol)
   Genes: 52242_._7_._peg_._769

10. sucrose:phosphate alpha-D-glucosyltransferase (rxn00577_c), EC 2.4.1.7
   Phosphate + Sucrose <=> D-Fructose + Glucose-1-phosphate  (cytosol)
   Genes: 52242_._7_._peg_._1146 or 52242_._7_._peg_._524

11. 3-phospho-D-glyceroyl-phosphate:alpha-D-glucose-1-phosphate 6-phosphotransferase (rxn01215_c), EC 2.7.1.106
   H+ + Glucose-1-phosphate + 1,3-Bisphospho-D-glycerate <=> 3-Phosphoglycerate + alpha-D-glucose-1,6-biphosphate  (cytosol)
   Genes: 52242_._7_._peg_._1961

Genes: 52242_._7_._peg_._853, 52242_._7_._peg_._625, 52242_._7_._peg_._1840, 52242_._7_._peg_._855, 52242_._7_._peg_._769, 52242_._7_._peg_._1961, 52242_._7_._peg_._856, 52242_._7_._peg_._1606, 52242_._7_._peg_._274, 52242_._7_._peg_._1146, 52242_._7_._peg_._524